Drug metabolism - cytochrome P450 in Lactobacillus taiwanensis
Subsystem of Lactobacillus taiwanensis strain 107q (Tjmoutinho/Lactobacillus), a genome-scale metabolic model of Lactobacillus taiwanensis. It holds 3 reactions and 3 genes.
The model file names no subsystems; reactions are grouped by the subsystem or pathway that their identifiers have in BiGG, VMH, KEGG or MetaCyc, so a group may be only a fragment of its pathway.

- NAD + 4-Hydroxy-5-phenyltetrahydro-1,3-oxazin-2-one ⇌ NADH + H+ + 5-Phenyl-1,3-oxazinane-2,4-dione in the cytosol. 4-hydroxy-5-phenyltetrahydro-1,3-oxazin-2-one:NAD+ oxidoreductase (EC 1.1.1.1), encoded by 508451_._22_._peg_._1283 or 508451_._22_._peg_._294 or 508451_._22_._peg_._345.
- NADH + H+ + Aldophosphamide ⇌ NAD + Alcophosphamide in the cytosol. alcophosphamide:NAD+ oxidoreductase (EC 1.1.1.1), encoded by 508451_._22_._peg_._1283 or 508451_._22_._peg_._294 or 508451_._22_._peg_._345.
- NAD + 2-Phenyl-1,3-propanediol monocarbamate ⇌ NADH + H+ + 3-Carbamoyl-2-phenylpropionaldehyde in the cytosol. 2-phenyl-1,3-propanediol monocarbamate:NAD+ oxidoreductase (EC 1.1.1.1), encoded by 508451_._22_._peg_._1283 or 508451_._22_._peg_._294 or 508451_._22_._peg_._345.

Genes: 508451_._22_._peg_._1283, 508451_._22_._peg_._294, 508451_._22_._peg_._345